One subsystem of faecalibacterium_taiwanense (brovolia/bacmodel), a genome-scale metabolic model of Faecalibacterium taiwanense: 3 reactions and 2 genes.

- H2O + NAD + AIR -> 4 H+ + NADH + 2 Formate + 4-Amino-5-phosphomethyl-2-methylpyrimidine in the cytosol. 4-amino-2-methyl-5-phosphomethylpyrimidine synthetase (EC 4.1.99.17), encoded by scaffold1_size448814_31.
- H+ + ATP + 4-Amino-5-phosphomethyl-2-methylpyrimidine <-> ADP + 4-Amino-2-methyl-5-diphosphomethylpyrimidine in the cytosol. ATP:4-amino-2-methyl-5-phosphomethylpyrimidine phosphotransferase (EC 2.7.4.7), encoded by scaffold3_size318724_291.
- S-Adenosyl-L-methionine + AIR -> 2 H+ + L-Methionine + Formate + 4-Amino-5-phosphomethyl-2-methylpyrimidine + CO + 5'-Deoxyadenosine in the cytosol. thiC (gene name) (EC 4.1.99.17), encoded by scaffold1_size448814_31.

Genes: scaffold3_size318724_291, scaffold1_size448814_31

Subsystem: 4-amino-2-methyl-5-diphosphomethylpyrimidine biosynthesis